One subsystem of Path2Models BMID000000142166, a genome-scale metabolic model of Chlamydia trachomatis D/SotonD1: 27 reactions and 31 genes.
The model assigns no subsystems; reactions are grouped by the KEGG pathway of their KEGG reaction, so a group may be only a fragment of its pathway. Arrows are two-way because the pipeline did not curate directions.

1. D-glyceraldehyde-3-phosphate:NAD+ oxidoreductase (phosphorylating), EC 1.2.1.12, 1.2.1.13, 1.2.1.59
   H(+) + NADH(2-) + 3-phosphonato-D-glyceroyl phosphate(4-) ⇌ D-glyceraldehyde 3-phosphate + NAD(+) + phosphate  (intracellular)
   Genes: SOTOND1_00538

2. D-glyceraldehyde-3-phosphate aldose-ketose-isomerase, EC 5.3.1.1
   glycerone phosphate ⇌ D-glyceraldehyde 3-phosphate  (intracellular)
   Genes: SOTOND1_00345 or MetaCyc_GJU4_346_MONOMER

3. D-glyceraldehyde-3-phosphate:NADP+ oxidoreductase (phosphorylating), EC 1.2.1.13, 1.2.1.59
   H(+) + 3-phosphonato-D-glyceroyl phosphate(4-) + NADPH ⇌ NADP(+) + D-glyceraldehyde 3-phosphate + phosphate  (intracellular)
   Genes: SOTOND1_00538 or MetaCyc_GJU4_536_MONOMER

4. D-fructose-1,6-bisphosphate D-glyceraldehyde-3-phosphate-lyase (glycerone-phosphate-forming), EC 4.1.2.13
   D-fructofuranose 1,6-bisphosphate(4-) ⇌ D-glyceraldehyde 3-phosphate + glycerone phosphate  (intracellular)
   Genes: MetaCyc_GJU4_226_MONOMER

5. D-glyceraldehyde 3-phosphate:NADP+ oxidoreductase, EC 1.2.1.9
   H2O + NADP(+) + D-glyceraldehyde 3-phosphate ⇌ 2 H(+) + 3-phospho-D-glycerate + NADPH  (intracellular)
   Genes: MetaCyc_GJU4_536_MONOMER

6. 2-Phospho-D-glycerate 2,3-phosphomutase, EC 5.4.2.1, 5.4.2.4
   3-phospho-D-glycerate ⇌ 2-phospho-D-glycerate  (intracellular)
   Genes: SOTOND1_00769 or MetaCyc_GJU4_763_MONOMER

7. 2-phospho-D-glycerate hydro-lyase (phosphoenolpyruvate-forming), EC 4.2.1.11
   H2O + phosphoenolpyruvate ⇌ 2-phospho-D-glycerate  (intracellular)
   Genes: SOTOND1_00622 or MetaCyc_GJU4_618_MONOMER

8. ATP:3-phospho-D-glycerate 1-phosphotransferase, EC 2.7.2.3
   3-phosphonato-D-glyceroyl phosphate(4-) + ADP ⇌ 3-phospho-D-glycerate + ATP  (intracellular)
   Genes: SOTOND1_00739 or MetaCyc_GJU4_733_MONOMER

9. enzyme N6-(dihydrolipoyl)lysine:NAD+ oxidoreductase, EC 1.8.1.4
   H(+) + NADH(2-) + Enzyme N6-(lipoyl)lysine ⇌ dihydrolipoylprotein + NAD(+)  (intracellular)
   Genes: SOTOND1_00592 or SOTOND1_00057 or SOTOND1_00058 or SOTOND1_00422 or SOTOND1_00359 or SOTOND1_00255 or SOTOND1_00256 or SOTOND1_00257

10. acetyl-CoA:enzyme N6-(dihydrolipoyl)lysine S-acetyltransferase, EC 2.3.1.12
   dihydrolipoylprotein + acetyl-CoA(4-) ⇌ CoA + [Dihydrolipoyllysine-residue acetyltransferase] S-acetyldihydrolipoyllysine  (intracellular)
   Genes: SOTOND1_00257 or SOTOND1_00255 or SOTOND1_00256 or SOTOND1_00592

11. R03270, EC 1.2.4.1
   H(+) + [Dihydrolipoyllysine-residue acetyltransferase] S-acetyldihydrolipoyllysine + Thiamine diphosphate ⇌ 2-Hydroxyethyl-ThPP + Enzyme N6-(lipoyl)lysine  (intracellular)
   Genes: SOTOND1_00255 or SOTOND1_00256 or SOTOND1_00257 or SOTOND1_00592

12. pyruvate:thiamin diphosphate acetaldehydetransferase (decarboxylating), EC 1.2.4.1, 2.2.1.6, 4.1.1.1
   H(+) + H(+) + pyruvate + Thiamine diphosphate ⇌ CO(2) + 2-Hydroxyethyl-ThPP  (intracellular)
   Genes: SOTOND1_00255 or SOTOND1_00256 or SOTOND1_00257 or SOTOND1_00592 or MetaCyc_GJU4_259_MONOMER or MetaCyc_GJU4_260_MONOMER or MetaCyc_GJU4_261_MONOMER

13. GTP:oxaloacetate carboxy-lyase (adding GTP;phosphoenolpyruvate-forming), EC 4.1.1.32
   H(+) + oxaloacetate + GTP ⇌ CO(2) + GDP(2-) + phosphoenolpyruvate  (intracellular)
   Genes: SOTOND1_00757 or MetaCyc_GJU4_751_MONOMER

14. ITP:oxaloacetate carboxy-lyase (adding ITP; phosphoenolpyruvate-forming), EC 4.1.1.32, 4.1.1.49
   H(+) + CO(2) + phosphoenolpyruvate + IDP ⇌ ITP(3-) + oxaloacetate  (intracellular)
   Genes: SOTOND1_00757

15. ATP:oxaloacetate carboxy-lyase (transphosphorylating;phosphoenolpyruvate-forming), EC 4.1.1.49
   CO(2) + ADP + phosphoenolpyruvate ⇌ ATP + oxaloacetate  (intracellular)
   Genes: SOTOND1_00757 or MetaCyc_GJU4_751_MONOMER

16. pyruvate:ferredoxin 2-oxidoreductase (CoA-acetylating), EC 1.2.7.-, 1.2.7.1
   H(+) + CO(2) + reduced ferredoxin + acetyl-CoA(4-) ⇌ CoA + oxidized ferredoxin + pyruvate  (intracellular)
   Genes: SOTOND1_00255 or SOTOND1_00256 or SOTOND1_00257 or SOTOND1_00592

17. ATP:pyruvate 2-O-phosphotransferase, EC 2.7.1.40
   pyruvate + ATP ⇌ H(+) + ADP + phosphoenolpyruvate  (intracellular)
   Genes: SOTOND1_00350 or SOTOND1_00532 or MetaCyc_GJU4_351_MONOMER

18. (S)-Lactate:NAD+ oxidoreductase, EC 1.1.1.27
   H(+) + NADH(2-) + pyruvate ⇌ (S)-lactate + NAD(+)  (intracellular)

19. ATP:D-fructose-6-phosphate 1-phosphotransferase, EC 2.7.1.11
   H(+) + D-fructofuranose 1,6-bisphosphate(4-) + ADP ⇌ ATP + beta-D-fructofuranose 6-phosphate(2-)  (intracellular)
   Genes: SOTOND1_00211

20. alpha-D-Glucose 6-phosphate ketol-isomerase, EC 5.3.1.9
   beta-D-fructofuranose 6-phosphate(2-) ⇌ alpha-D-glucose 6-phosphate(2-)  (intracellular)
   Genes: SOTOND1_00399 or MetaCyc_GJU4_399_MONOMER

21. alpha-D-Glucose 6-phosphate ketol-isomerase, EC 5.1.3.15, 5.3.1.9
   alpha-D-glucose 6-phosphate(2-) ⇌ beta-D-glucose 6-phosphate(2-)  (intracellular)
   Genes: SOTOND1_00399

22. D-glucose-6-phosphate aldose-ketose-isomerase, EC 5.3.1.9
   beta-D-fructofuranose 6-phosphate(2-) ⇌ beta-D-glucose 6-phosphate(2-)  (intracellular)
   Genes: SOTOND1_00399 or MetaCyc_GJU4_399_MONOMER

23. ATP:beta-D-glucose 6-phosphotransferase, EC 2.7.1.1, 2.7.1.2
   H(+) + beta-D-glucose 6-phosphate(2-) + ADP ⇌ beta-D-glucose + ATP  (intracellular)

24. D-glucose 1-epimerase, EC 5.1.3.3
   beta-D-glucose ⇌ alpha-D-glucose  (intracellular)

25. alpha-D-Glucose 1-phosphate 1,6-phosphomutase, EC 5.4.2.10, 5.4.2.2, 5.4.2.5, 5.4.2.6, 5.4.2.8
   alpha-D-glucose 6-phosphate(2-) ⇌ alpha-D-glucose 1-phosphate(2-)  (intracellular)
   Genes: MetaCyc_GJU4_309_MONOMER

26. D-Fructose-1,6-bisphosphate 1-phosphohydrolase, EC 3.1.3.11
   H2O + D-fructofuranose 1,6-bisphosphate(4-) ⇌ beta-D-fructofuranose 6-phosphate(2-) + phosphate  (intracellular)
   Genes: SOTOND1_00211

27. ADP:D-fructose-6-phosphate 1-phosphotransferase, EC 2.7.1.146
   H(+) + AMP + D-fructofuranose 1,6-bisphosphate(4-) ⇌ ADP + beta-D-fructofuranose 6-phosphate(2-)  (intracellular)
   Genes: SOTOND1_00211

Genes: SOTOND1_00255, SOTOND1_00256, SOTOND1_00257, SOTOND1_00592, MetaCyc_GJU4_259_MONOMER, MetaCyc_GJU4_260_MONOMER, MetaCyc_GJU4_261_MONOMER, SOTOND1_00350, SOTOND1_00532, MetaCyc_GJU4_351_MONOMER, SOTOND1_00622, MetaCyc_GJU4_618_MONOMER, SOTOND1_00769, MetaCyc_GJU4_763_MONOMER, SOTOND1_00538, SOTOND1_00345, MetaCyc_GJU4_346_MONOMER, SOTOND1_00211, SOTOND1_00399, MetaCyc_GJU4_399_MONOMER, SOTOND1_00057, SOTOND1_00058, SOTOND1_00422, SOTOND1_00359, SOTOND1_00739, MetaCyc_GJU4_733_MONOMER, SOTOND1_00757, MetaCyc_GJU4_751_MONOMER, MetaCyc_GJU4_536_MONOMER, MetaCyc_GJU4_309_MONOMER, MetaCyc_GJU4_226_MONOMER

Subsystem: Glycolysis / Gluconeogenesis